Organism: Mus musculus
Category: Metabolic

Summary:
A triglyceride (TG, triacylglycerol, TAG, or triacylglyceride) is an ester derived from glycerol and three fatty acids. Triglycerides are the main constituents of body fat in humans and other animals, as well as vegetable fat. They are also present in the blood to enable the bidirectional transference of adipose fat and blood glucose from the liver, and are a major component of human skin oils (Wikipedia). De novo biosynthesis of triglycerides is also known as the phosphatidic acid pathway, and it is mainly associated with the liver and adipose tissue. All membrane-localized enzymes are coloured dark green in the image. First, dihydroxyacetone phosphate (or glycerone phosphate) from glycolysis is used by the cytosolic enzyme glycerol-3-phosphate dehydrogenase [NAD(+)] to synthesize sn-glycerol 3-phosphate. Second, the mitochondrial outer membrane enzyme glycerol-3-phosphate acyltransferase esterifies an acyl-group to the sn-1 position of sn-glycerol 3-phosphate to form 1-acyl-sn-glycerol 3-phosphate (lysophosphatidic acid or LPA). The next three steps are localized to the endoplasmic reticulum membrane. The enzyme 1-acyl-sn-glycerol-3-phosphate acyltransferase converts LPA into phosphatidic acid (1,2-diacyl-sn-glycerol 3-phosphate) by esterifying an acyl-group to the sn-2 position of the glycerol backbone. Next, magnesium-dependent phosphatidate phosphatase catalyzes the conversion of phosphatidic acid into diacylglycerol. Last, the enzyme diacylglycerol O-acyltransferase synthesizes triacylglycerol from diacylglycerol and a fatty acyl-CoA.

Proteins:
Diacylglycerol O-acyltransferase 1 (Dgat1, Q9Z2A7); Glycerol-3-phosphate acyltransferase 1, mitochondrial (Gpam, Q61586); Phosphatidate phosphatase LPIN1 (Lpin1, Q91ZP3); 1-acyl-sn-glycerol-3-phosphate acyltransferase beta (Agpat2, Q8K3K7); Glycerol-3-phosphate dehydrogenase [NAD(+)], cytoplasmic (Gpd1, P13707)

Metabolites:
Coenzyme A; DG(20:5(5Z,8Z,11Z,14Z,17Z)/22:6(4Z,7Z,10Z,13Z,16Z,19Z)/0:0); Dihydroxyacetone phosphate; Docosahexaenoyl-CoA; Eicosapentaenoyl-CoA; Glycerol 3-phosphate; Hydrogen Ion; LPA(20:5(5Z,8Z,11Z,14Z,17Z)/0:0); NAD; NADH; Nervonoyl-CoA; PA(20:5(5Z,8Z,11Z,14Z,17Z)/22:6(4Z,7Z,10Z,13Z,16Z,19Z)); Phosphate; TG(20:5(5Z,8Z,11Z,14Z,17Z)/22:6(4Z,7Z,10Z,13Z,16Z,19Z)/24:1(15Z)); Water

Reactions:
1. NADH + Dihydroxyacetone phosphate + Hydrogen Ion => NAD + Glycerol 3-phosphate; catalyst: Glycerol-3-phosphate dehydrogenase [NAD(+)], cytoplasmic (Gpd1)
2. Eicosapentaenoyl-CoA + Glycerol 3-phosphate => Coenzyme A + LPA(20:5(5Z,8Z,11Z,14Z,17Z)/0:0); catalyst: Glycerol-3-phosphate acyltransferase 1, mitochondrial (Gpam)
3. Transport: LPA(20:5(5Z,8Z,11Z,14Z,17Z)/0:0) [Mitochondrial Outer Membrane] => LPA(20:5(5Z,8Z,11Z,14Z,17Z)/0:0) [Endoplasmic Reticulum Membrane]
4. Docosahexaenoyl-CoA + LPA(20:5(5Z,8Z,11Z,14Z,17Z)/0:0) => Coenzyme A + PA(20:5(5Z,8Z,11Z,14Z,17Z)/22:6(4Z,7Z,10Z,13Z,16Z,19Z)); catalyst: 1-acyl-sn-glycerol-3-phosphate acyltransferase beta (Agpat2)
5. Water + PA(20:5(5Z,8Z,11Z,14Z,17Z)/22:6(4Z,7Z,10Z,13Z,16Z,19Z)) => Phosphate + DG(20:5(5Z,8Z,11Z,14Z,17Z)/22:6(4Z,7Z,10Z,13Z,16Z,19Z)/0:0); catalyst: Phosphatidate phosphatase LPIN1 (Lpin1)
6. Nervonoyl-CoA + DG(20:5(5Z,8Z,11Z,14Z,17Z)/22:6(4Z,7Z,10Z,13Z,16Z,19Z)/0:0) => Coenzyme A + TG(20:5(5Z,8Z,11Z,14Z,17Z)/22:6(4Z,7Z,10Z,13Z,16Z,19Z)/24:1(15Z)); catalyst: Diacylglycerol O-acyltransferase 1 (Dgat1)

Linked pathways:
Glycolysis via Dihydroxyacetone phosphate

Pathway: De Novo Triacylglycerol Biosynthesis TG(20:5(5Z,8Z,11Z,14Z,17Z)/22:6(4Z,7Z,10Z,13Z,16Z,19Z)/24:1(15Z)) (SMP0068235, PW069245)